A KEGG organism pathway
Organism: Klebsiella pneumoniae subsp. pneumoniae KPNIH27 (Prokaryotes > Bacteria > Enterobacteria > Klebsiella)
Genes are placed on KEGG's reference pathway by orthology. The organism may not use every step.
Only part of this genome's gene assignments is listed here.

[Reaction sequence 1 (genes listed for only part of it)]
Step 1: L-Arginine => N2-Succinyl-L-arginine. Succinyl-CoA + L-Arginine <=> CoA + N2-Succinyl-L-arginine (R00832, EC 2.3.1.109). Catalysed by arginine N-succinyltransferase: KPNIH27_10315, KPNIH27_11680.
Step 2: N2-Succinyl-L-arginine => N2-Succinyl-L-ornithine. N2-Succinyl-L-arginine + 2 H2O <=> N2-Succinyl-L-ornithine + CO2 + 2 Ammonia (R04189, EC 3.5.3.23). Catalysed by succinylarginine dihydrolase: KPNIH27_10325.
Step 3: N2-Succinyl-L-ornithine => N-Succinyl-L-glutamate 5-semialdehyde. Reaction R04217.
Step 4: N-Succinyl-L-glutamate 5-semialdehyde => N-Succinyl-L-glutamate. N-Succinyl-L-glutamate 5-semialdehyde + NAD+ + H2O <=> N-Succinyl-L-glutamate + NADH + H+ (R05049, EC 1.2.1.71). Catalysed by succinylglutamic semialdehyde dehydrogenase: astD (KPNIH27_10320), astD (KPNIH27_11685).
Step 5: N-Succinyl-L-glutamate => L-Glutamate. N-Succinyl-L-glutamate + H2O <=> L-Glutamate + Succinate (R00411, EC 3.5.1.96). Catalysed by succinylglutamate desuccinylase: KPNIH27_11695.

[Reaction sequence 2 (genes listed for only part of it)]
Step 1: Putrescine => gamma-L-Glutamylputrescine. ATP + L-Glutamate + Putrescine <=> ADP + Orthophosphate + gamma-L-Glutamylputrescine (R07414, EC 6.3.1.11). Catalysed by gamma-glutamylputrescine synthase: KPNIH27_08955.
Step 2: gamma-L-Glutamylputrescine => gamma-Glutamyl-gamma-aminobutyraldehyde. gamma-L-Glutamylputrescine + H2O + Oxygen <=> gamma-Glutamyl-gamma-aminobutyraldehyde + Ammonia + Hydrogen peroxide (R07415, EC 1.4.3.-). Catalysed by gamma-glutamylputrescine oxidase: KPNIH27_08935.
Step 3: gamma-Glutamyl-gamma-aminobutyraldehyde => 4-(L-gamma-Glutamylamino)butanoate. Reaction R07417 or R07418.
Step 4: 4-(L-gamma-Glutamylamino)butanoate => 4-Aminobutanoate. Reaction R07419.

[Reaction sequence 3]
Step 1: L-Proline => (S)-1-Pyrroline-5-carboxylate. L-Proline + Quinone <=> (S)-1-Pyrroline-5-carboxylate + Hydroquinone (R01253, EC 1.5.5.2). Catalysed by RHH-type transcriptional regulator, proline utilization regulon repressor / proline dehydrogenase / delta 1-pyrroline-5-carboxylate dehydrogenase: putA (KPNIH27_09065).
Step 2: (S)-1-Pyrroline-5-carboxylate <=> L-Glutamate 5-semialdehyde. L-Glutamate 5-semialdehyde <=> (S)-1-Pyrroline-5-carboxylate + H2O (R03314). Non-enzymatic.
Step 3: L-Glutamate 5-semialdehyde => L-Glutamate. L-Glutamate 5-semialdehyde + NADP+ + H2O <=> L-Glutamate + NADPH + H+ (R13148, EC 1.2.1.88). Catalysed by RHH-type transcriptional regulator, proline utilization regulon repressor / proline dehydrogenase / delta 1-pyrroline-5-carboxylate dehydrogenase: putA.

[Further reactions]
  Agmatine => Putrescine. Agmatine + H2O <=> Putrescine + Urea (R01157, EC 3.5.3.11). Catalysed by agmatinase: KPNIH27_21455.
  Creatinine <=> Creatine. Creatinine + H2O <=> Creatine (R01884, EC 3.5.2.10). Catalysed by creatinine amidohydrolase: KPNIH27_14470.
  Creatinine => N-Methylhydantoin. Creatinine + H2O <=> N-Methylhydantoin + Ammonia (R02922, EC 3.5.4.21). Catalysed by cytosine/creatinine deaminase: KPNIH27_06810, KPNIH27_14460, KPNIH27_23355.
  L-Glutamate 5-semialdehyde => L-Glutamate. L-Glutamate 5-semialdehyde + NAD+ + H2O <=> L-Glutamate + NADH + H+ (R00245, EC 1.2.1.88). Catalysed by RHH-type transcriptional regulator, proline utilization regulon repressor / proline dehydrogenase / delta 1-pyrroline-5-carboxylate dehydrogenase: putA.
  (S)-1-Pyrroline-5-carboxylate => L-Glutamate. (S)-1-Pyrroline-5-carboxylate + NAD+ + 2 H2O <=> L-Glutamate + NADH + H+ (R00707, EC 1.2.1.88). Catalysed by RHH-type transcriptional regulator, proline utilization regulon repressor / proline dehydrogenase / delta 1-pyrroline-5-carboxylate dehydrogenase: putA.
  L-4-Hydroxyglutamate semialdehyde => L-erythro-4-Hydroxyglutamate. L-erythro-4-Hydroxyglutamate + NADH + H+ <=> L-4-Hydroxyglutamate semialdehyde + NAD+ + H2O (R05051, EC 1.2.1.88). Catalysed by RHH-type transcriptional regulator, proline utilization regulon repressor / proline dehydrogenase / delta 1-pyrroline-5-carboxylate dehydrogenase: putA.
  L-erythro-4-Hydroxyglutamate => (4R)-4-Hydroxy-2-oxoglutarate. L-erythro-4-Hydroxyglutamate + 2-Oxoglutarate <=> (4R)-4-Hydroxy-2-oxoglutarate + L-Glutamate (R05052, EC 2.6.1.1). Catalysed by aspartate aminotransferase: KPNIH27_08670.
  L-1-Pyrroline-3-hydroxy-5-carboxylate => L-erythro-4-Hydroxyglutamate. L-1-Pyrroline-3-hydroxy-5-carboxylate + NAD+ + 2 H2O <=> L-erythro-4-Hydroxyglutamate + NADH + H+ (R04444, EC 1.2.1.88). Catalysed by RHH-type transcriptional regulator, proline utilization regulon repressor / proline dehydrogenase / delta 1-pyrroline-5-carboxylate dehydrogenase: putA.
  L-1-Pyrroline-3-hydroxy-5-carboxylate => L-erythro-4-Hydroxyglutamate. L-1-Pyrroline-3-hydroxy-5-carboxylate + NADP+ + 2 H2O <=> L-erythro-4-Hydroxyglutamate + NADPH + H+ (R04445, EC 1.2.1.88). Catalysed by RHH-type transcriptional regulator, proline utilization regulon repressor / proline dehydrogenase / delta 1-pyrroline-5-carboxylate dehydrogenase: putA.

The pathway described above: Arginine and proline metabolism - Klebsiella pneumoniae subsp. pneumoniae KPNIH27
KEGG pathway kpz00330
Class: Metabolism > Amino acid metabolism

[Modules complete in this genome]
  GABA biosynthesis, prokaryotes, putrescine => GABA (M00136)
  Arginine succinyltransferase pathway, arginine => glutamate (M00879)
  Proline degradation, proline => glutamate (M00970)
